One subsystem of enterocyte_VMH_v2 (Anna-cell/mimeco), a genome-scale metabolic model of Homo sapiens: 21 reactions and 3 genes.
The model file names no subsystems; reactions are grouped by the subsystem or pathway that their identifiers have in BiGG, VMH, KEGG or MetaCyc, so a group may be only a fragment of its pathway.

1. D-aspartate transport, peroxisomal
   D-aspartate(1-) [peroxisome] ⇌ D-aspartate(1-) [cytosol]

2. esterification of butyrylcoa to butyrylcarnitine for transport
   L-Carnitine + Butanoyl-CoA ⇌ Coenzyme A + butyryl carnitine  (peroxisome)
   Genes: CROT

3. transport of bytyrylcarnitine from peroxisomes
   butyryl carnitine [peroxisome] ⇌ butyryl carnitine [cytosol]
   Genes: SLC25A20

4. coenzyme A transport, peroxisomal
   Coenzyme A [cytosol] ⇌ Coenzyme A [peroxisome]

5. glycerol phopshate exit into cytosol
   Glycerol 3-phosphate [peroxisome] → Glycerol 3-phosphate [cytosol]

6. hydrogen peroxide peroxisomal transport via diffusion
   Hydrogen peroxide [cytosol] ⇌ Hydrogen peroxide [peroxisome]

7. H2O transport, peroxisomal
   H2O [cytosol] ⇌ H2O [peroxisome]

8. hypoxanthine diffusion in peroxisome
   Hypoxanthine [cytosol] → Hypoxanthine [peroxisome]

9. lactate transport
   (S)-lactate [peroxisome] → (S)-lactate [cytosol]

10. NADH transporter, peroxisome
   Nicotinamide adenine dinucleotide - reduced [cytosol] → Nicotinamide adenine dinucleotide - reduced [peroxisome]

11. NADPH transporter, peroxisome
   Nicotinamide adenine dinucleotide phosphate - reduced [cytosol] → Nicotinamide adenine dinucleotide phosphate - reduced [peroxisome]

12. NADP transporter, peroxisome
   Nicotinamide adenine dinucleotide phosphate [peroxisome] → Nicotinamide adenine dinucleotide phosphate [cytosol]

13. NAD transporter, peroxisome
   Nicotinamide adenine dinucleotide - reduced [peroxisome] → Nicotinamide adenine dinucleotide - reduced [cytosol]

14. transport of NAD into peroxisome
   Nicotinamide adenine dinucleotide [cytosol] ⇌ Nicotinamide adenine dinucleotide [peroxisome]

15. ammonia peroxisomal transport
   Ammonium [cytosol] ⇌ Ammonium [peroxisome]

16. O2  transport, peroxisomal
   O2 [cytosol] ⇌ O2 [peroxisome]

17. transport of Stearoyl-CoA from cytosol to peroxisomes
   H2O [cytosol] + ATP(4-) [cytosol] + Stearoyl-CoA (n-C18:0CoA) [cytosol] ⇌ proton [cytosol] + ADP [cytosol] + hydrogenphosphate [cytosol] + Stearoyl-CoA (n-C18:0CoA) [peroxisome]

18. transport of stearidonylcoa into peroxisomes.
   H2O [cytosol] + ATP(4-) [cytosol] + stearidonyl coenzyme A [cytosol] → proton [cytosol] + ADP [cytosol] + hydrogenphosphate [cytosol] + stearidonyl coenzyme A [peroxisome]
   Genes: ABCD1

19. fatty acid intracellular transport
   timnodonyl coenzyme A [cytosol] ⇌ timnodonyl coenzyme A [peroxisome]

20. urate export from peroxisome
   Urate [peroxisome] → Urate [cytosol]

21. xanthine diffusion in peroxisome
   Xanthine [cytosol] → Xanthine [peroxisome]

Genes: SLC25A20, CROT, ABCD1

Subsystem: Transport, Peroxisomal